SRR9205555.asm1 (Gibbons-Lab/2021_microbiome_course_data): Pentose phosphate pathway
Organism: an organism or community that the file does not name
15 reactions and 18 genes.
The model file names no subsystems; reactions are grouped by the subsystem or pathway that their identifiers have in BiGG, VMH, KEGG or MetaCyc, so a group may be only a fragment of its pathway.

reaction | equation | compartment | EC | gene rule | PMID
Glucose 6-phosphate dehydrogenase | D-Glucose 6-phosphate + NADP+ <=> 6-phospho-D-glucono-1,5-lactone + H+ + NADPH | cytosol | 1.1.1.363, 1.1.1.49 | k141_541_347 | -
6-phosphogluconolactonase | 6-phospho-D-glucono-1,5-lactone + H2O => 6-Phospho-D-gluconate + H+ | cytosol | 3.1.1.31 | k141_410_53 or k141_541_346 or k141_541_347 or k141_77_217 | -
6-phosphogluconate dehydratase | 6-Phospho-D-gluconate => 2-Dehydro-3-deoxy-D-gluconate 6-phosphate + H2O | cytosol | 4.2.1.12 | k141_93_144 | -
2-dehydro-3-deoxy-phosphogluconate aldolase | 2-Dehydro-3-deoxy-D-gluconate 6-phosphate => Glyceraldehyde 3-phosphate + Pyruvate | cytosol | 4.1.2.14, 4.1.2.55 | k141_284_182 | -
Transaldolase | Glyceraldehyde 3-phosphate + Sedoheptulose 7-phosphate <=> D-Erythrose 4-phosphate + D-Fructose 6-phosphate | cytosol | 2.2.1.2 | k141_618_92 | -
Sedoheptulose 1,7-bisphosphate D-glyceraldehyde-3-phosphate-lyase | Sedoheptulose 1,7-bisphosphate <=> Dihydroxyacetone phosphate + D-Erythrose 4-phosphate | cytosol | 4.1.2.13 | k141_618_38 | -
Transketolase | D-Erythrose 4-phosphate + D-Xylulose 5-phosphate <=> D-Fructose 6-phosphate + Glyceraldehyde 3-phosphate | cytosol | 2.2.1.1 | k141_28_12 | -
Transketolase | Alpha-D-Ribose 5-phosphate + D-Xylulose 5-phosphate <=> Glyceraldehyde 3-phosphate + Sedoheptulose 7-phosphate | cytosol | 2.2.1.1 | k141_28_12 | -
Phosphofructokinase (s7p) | ATP + Sedoheptulose 7-phosphate => ADP + H+ + Sedoheptulose 1,7-bisphosphate | cytosol | 2.7.1.11 | k141_317_54 or k141_413_8 or k141_93_128 | -
Sedoheptulose-bisphosphatase | H2O + Sedoheptulose 1,7-bisphosphate => Phosphate + Sedoheptulose 7-phosphate | cytosol | 3.1.3.11, 3.1.3.37 | k141_541_355 | -
Phosphogluconate dehydrogenase | 6-Phospho-D-gluconate + NADP+ => CO2 + NADPH + D-Ribulose 5-phosphate | cytosol | 1.1.1.351, 1.1.1.44 | k141_541_348 | -
Ribulose 5-phosphate 3-epimerase | D-Ribulose 5-phosphate <=> D-Xylulose 5-phosphate | cytosol | 5.1.3.1 | k141_77_59 | -
Ribose-5-phosphate isomerase | Alpha-D-Ribose 5-phosphate <=> D-Ribulose 5-phosphate | cytosol | 5.3.1.6 | k141_28_11 or k141_93_88 | -
Glucose 6 phosphate isomerase | D-Glucose 6-phosphate <=> Beta D glucose 6 phosphate | cytosol | 5.1.3.15, 5.3.1.9 | k141_419_126 | -
Beta-D-Glucose-6-phosphate NADP+ 1-oxoreductase | Beta D glucose 6 phosphate + NADP+ => 6-phospho-D-glucono-1,5-lactone + H+ + NADPH | cytosol | 1.1.1.363, 1.1.1.49 | k141_541_347 | -

Genes: k141_284_182, k141_93_144, k141_618_38, k141_541_347, k141_419_126, k141_541_348, k141_317_54, k141_413_8, k141_93_128, k141_410_53, k141_541_346, k141_77_217, k141_77_59, k141_28_11, k141_93_88, k141_541_355, k141_618_92, k141_28_12